new_model_v2 (LewisLabUCSD/celegans_reconciliation): amino sugar and nucleotide sugar metabolism, galactose degradation, Galactose metabolism
Organism: an organism or community that the file does not name
6 reactions and 3 genes.

reaction | equation | compartment | EC | gene rule | PMID
UDP-glucose 4-epimerase | UDPglucose <-> UDPgalactose | mitochondrion | 5.1.3.2 | C47B2.6 | -
UDP-glucose--hexose-1-phosphate uridylyltransferase | alpha-D-Galactose 1-phosphate + UDPglucose <-> D-Glucose 1-phosphate + UDPgalactose | mitochondrion | 2.7.7.12 | ZK1058.3 | -
UDP-glucose 4-epimerase | UDPglucose <-> UDPgalactose | cytosol | 5.1.3.2 | C47B2.6 | -
UDP-glucose--hexose-1-phosphate uridylyltransferase | alpha-D-Galactose 1-phosphate + UDPglucose <-> D-Glucose 1-phosphate + UDPgalactose | cytosol | 2.7.7.12 | ZK1058.3 | -
Galactokinase | Alpha-D-galactose + ATP -> alpha-D-Galactose 1-phosphate + H+ + ADP | mitochondrion | 2.7.1.6 | M01D7.4 | -
Galactokinase | Alpha-D-galactose + ATP -> alpha-D-Galactose 1-phosphate + proton + ADP | cytosol | 2.7.1.6 | M01D7.4 | -

Genes: ZK1058.3, C47B2.6, M01D7.4